Organism: Mus musculus
Category: Metabolic
Propagated by homology from PW036045

Description
A triglyceride (TG, triacylglycerol, TAG, or triacylglyceride) is an ester derived from glycerol and three fatty acids. Triglycerides are the main constituents of body fat in humans and other animals, as well as vegetable fat. They are also present in the blood to enable the bidirectional transference of adipose fat and blood glucose from the liver, and are a major component of human skin oils. (Wikipedia) De novo biosynthesis of triglycerides is also known as the phosphatidic acid pathway, and it is mainly associated with the liver and adipose tissue. All membrane-localized enzymes are coloured dark green in the image. First, dihydroxyacetone phosphate (or glycerone phosphate) from glycolysis is used by the cytosolic enzyme glycerol-3-phosphate dehydrogenase [NAD(+)] to synthesize sn-glycerol 3-phosphate. Second, the mitochondrial outer membrane enzyme glycerol-3-phosphate acyltransferase esterifies an acyl-group to the sn-1 position of sn-glycerol 3-phosphate to form 1-acyl-sn-glycerol 3-phosphate (lysophosphatidic acid or LPA). The next three steps are localized to the endoplasmic reticulum membrane. The enzyme 1-acyl-sn-glycerol-3-phosphate acyltransferase converts LPA into phosphatidic acid (1,2-diacyl-sn-glycerol 3-phosphate) by esterifying an acyl-group to the sn-2 position of the glycerol backbone. Next, magnesium-dependent phosphatidate phosphatase catalyzes the conversion of phosphatidic acid into diacylglycerol. Last, the enzyme diacylglycerol O-acyltransferase synthesizes triacylglycerol from diacylglycerol and a fatty acyl-CoA.

Proteins
Glycerol-3-phosphate dehydrogenase [NAD(+)], cytoplasmic (Gpd1, P13707); Glycerol-3-phosphate dehydrogenase [NAD(+)], cytoplasmic (Gpd1, Q5DTS5); Glycerol-3-phosphate acyltransferase; 1-acyl-sn-glycerol-3-phosphate acyltransferase

Genes in the diagram
Gpam, Agpat1, Lpin1, Dgat1

Metabolites
Coenzyme A; DG(20:3(8Z,11Z,14Z)/20:4(8Z,11Z,14Z,17Z)/0:0); Dihomo-γ-Linolenoyl-CoA; Dihydroxyacetone phosphate; Eicosatetraenoyl-CoA; Glycerol 3-phosphate; Hydrogen Ion; LysoPA(20:3(8Z,11Z,14Z)/0:0); NAD; NADH; PA(20:3(8Z,11Z,14Z)/20:4(8Z,11Z,14Z,17Z)); Phosphate; Stearidonoyl-CoA; TG(20:3(8Z,11Z,14Z)/20:4(8Z,11Z,14Z,17Z)/18:4(6Z,9Z,12Z,15Z)); Water

Reactions among these elements
1. Dihydroxyacetone phosphate + NADH => Glycerol 3-phosphate + NAD; catalysed by Glycerol-3-phosphate dehydrogenase [NAD(+)], cytoplasmic (Gpd1)
2. Dihomo-γ-Linolenoyl-CoA + Glycerol 3-phosphate => Coenzyme A + LysoPA(20:3(8Z,11Z,14Z)/0:0); catalysed by Glycerol-3-phosphate acyltransferase (Gpam)
3. LysoPA(20:3(8Z,11Z,14Z)/0:0) + Eicosatetraenoyl-CoA => Coenzyme A + PA(20:3(8Z,11Z,14Z)/20:4(8Z,11Z,14Z,17Z)); catalysed by 1-Acyl-sn-glycerol-3-phosphate acyltransferase (Agpat2)
4. PA(20:3(8Z,11Z,14Z)/20:4(8Z,11Z,14Z,17Z)) + Water => DG(20:3(8Z,11Z,14Z)/20:4(8Z,11Z,14Z,17Z)/0:0) + Phosphate; catalysed by Phosphatidate phosphatase (Lpin1)
5. DG(20:3(8Z,11Z,14Z)/20:4(8Z,11Z,14Z,17Z)/0:0) + Stearidonoyl-CoA => TG(20:3(8Z,11Z,14Z)/20:4(8Z,11Z,14Z,17Z)/18:4(6Z,9Z,12Z,15Z)) + Coenzyme A; catalysed by Diacylglycerol O-acyltransferase

Pathway: De Novo Triacylglycerol Biosynthesis TG(20:3(8Z,11Z,14Z)/20:4(8Z,11Z,14Z,17Z)/18:4(6Z,9Z,12Z,15Z)) (PW143191)